One subsystem of SRR9206217.asm1 (Gibbons-Lab/2021_microbiome_course_data), a genome-scale metabolic model of an organism or community that the file does not name: 82 reactions and 2 genes.
The model file names no subsystems; reactions are grouped by the subsystem or pathway that their identifiers have in BiGG, VMH, KEGG or MetaCyc, so a group may be only a fragment of its pathway.

1. D Glycerate 2 phosphate transport via diffusion extracellular to periplasm
   D-Glycerate 2-phosphate [extracellular space] <=> D-Glycerate 2-phosphate [periplasm]
   MetaNetX MNXR94826

2. 3AMP transport via diffusion (extracellular to periplasm)
   3 AMP [extracellular space] <=> 3 AMP [periplasm]
   MetaNetX MNXR94857

3. 3CMP transport via diffusion (extracellular to periplasm)
   3 CMP [extracellular space] <=> 3 CMP [periplasm]
   MetaNetX MNXR94861

4. 3GMP transport via diffusion (extracellular to periplasm)
   Guanosine 3 phosphate [extracellular space] <=> Guanosine 3 phosphate [periplasm]
   MetaNetX MNXR94868

5. LalaDgluMdap (tripeptide) transport via diffusion (extracellular to periplasm)
   L-alanine-D-glutamate-meso-2,6-diaminoheptanedioate [extracellular space] <=> L-alanine-D-glutamate-meso-2,6-diaminoheptanedioate [periplasm]
   MetaNetX MNXR94971

6. 3 Phospho D glycerate transport via diffusion extracellular to periplasm
   3-Phospho-D-glycerate [extracellular space] <=> 3-Phospho-D-glycerate [periplasm]
   MetaNetX MNXR94974

7. 3UMP transport via diffusion (extracellular to periplasm)
   3 UMP [extracellular space] <=> 3 UMP [periplasm]
   MetaNetX MNXR94983

8. N-Acetyl-D-glucosamine transport via diffusion (extracellular to periplasm)
   N-Acetyl-D-glucosamine [extracellular space] <=> N-Acetyl-D-glucosamine [periplasm]
   MetaNetX MNXR95252

9. GlcNAc-anhMurNAc transport via diffusion (extracellular to periplasm)
   N-Acetyl-D-glucosamine(anhydrous)N-Acetylmuramic acid [extracellular space] <=> N-Acetyl-D-glucosamine(anhydrous)N-Acetylmuramic acid [periplasm]
   MetaNetX MNXR95839

10. L-arginine transport via diffusion (extracellular to periplasm)
   L-Arginine [extracellular space] <=> L-Arginine [periplasm]
   Rhea 32143, 32144; MetaNetX MNXR95951

11. L-asparagine transport via diffusion (extracellular to periplasm)
   L-Asparagine [extracellular space] <=> L-Asparagine [periplasm]
   MetaNetX MNXR96069

12. Cadmium (Cd+2) transport via diffusion (extracellular to periplasm)
   Cadmium [extracellular space] <=> Cadmium [periplasm]
   Rhea 28707, 28708; MetaNetX MNXR96499

13. Choline transport via diffusion (extracellular to periplasm)
   Choline [extracellular space] <=> Choline [periplasm]
   Rhea 32751, 32752; MetaNetX MNXR96693

14. Chitobiose transport via diffusion (extracellular to periplasm)
   N,N'-diacetylchitobiose [extracellular space] <=> N,N'-diacetylchitobiose [periplasm]
   MetaNetX MNXR138171

15. Cellobiose transport transport via diffusion extracellular to periplasm
   Cellobiose [extracellular space] <=> Cellobiose [periplasm]
   MetaNetX MNXR96760

16. Chloride (Cl-1) transport via diffusion (extracellular to periplasm)
   Chloride [extracellular space] <=> Chloride [periplasm]
   Rhea 29823, 29824; MetaNetX MNXR96797

17. Chloramphenicol transport via diffusion (extracellular to periplasm)
   Chloramphenicol [extracellular space] <=> Chloramphenicol [periplasm]
   Rhea 35287, 35288; MetaNetX MNXR96808

18. CO2 transport via diffusion (extracellular to periplasm)
   CO2 [extracellular space] <=> CO2 [periplasm]
   Genes: none (spontaneous)
   MetaNetX MNXR96810

19. L-carnitine transport via diffusion (extracellular to periplasm)
   L-Carnitine [extracellular space] <=> L-Carnitine [periplasm]
   Rhea 34959, 34960; MetaNetX MNXR96906

20. Decanoate transport via diffusion (extracellular to periplasm)
   Decanoate (n-C10:0) [extracellular space] <=> Decanoate (n-C10:0) [periplasm]
   MetaNetX MNXR97181

21. Deoxyguanosine transport via diffusion (extracellular to periplasm)
   Deoxyguanosine [extracellular space] <=> Deoxyguanosine [periplasm]
   MetaNetX MNXR97324

22. Deoxyinosine transport via diffusion (extracellular to periplasm)
   Deoxyinosine [extracellular space] <=> Deoxyinosine [periplasm]
   MetaNetX MNXR97466

23. Doxorubicin transport via diffusion (extracellular to periplasm)
   Doxorubicin [extracellular space] <=> Doxorubicin [periplasm]
   Rhea 35079, 35080; MetaNetX MNXR97760

24. Fructose 6-phosphate transport via diffusion (extracellular to periplasm)
   D-Fructose 6-phosphate [extracellular space] <=> D-Fructose 6-phosphate [periplasm]
   MetaNetX MNXR99076

25. Iron (II) transport via diffusion (extracellular to periplasm)
   Fe2+ [extracellular space] <=> Fe2+ [periplasm]
   Genes: k141_104_111
   Rhea 28486, 28487; MetaNetX MNXR99505

26. D-fructose transport via diffusion (extracellular to periplasm)
   D-Fructose [extracellular space] <=> D-Fructose [periplasm]
   MetaNetX MNXR99663

27. Fusidic acid transport via diffusion (extracellular to periplasm)
   Fusidic acid [extracellular space] <=> Fusidic acid [periplasm]
   Rhea 35103, 35104; MetaNetX MNXR99717

28. D-glucose 1-phosphate transport via diffusion
   D-Glucose 1-phosphate [extracellular space] <=> D-Glucose 1-phosphate [periplasm]
   MetaNetX MNXR99849

29. Glucose 6-phosphate transport via diffusion (extracellular to periplasm)
   D-Glucose 6-phosphate [extracellular space] <=> D-Glucose 6-phosphate [periplasm]
   MetaNetX MNXR99915

30. Beta D-galactose transport via diffusion (extracellular to periplasm)
   Beta D-Galactose [extracellular space] <=> Beta D-Galactose [periplasm]
   MetaNetX MNXR99953

31. D-galactose transport via diffusion (extracellular to periplasm)
   D-Galactose [extracellular space] <=> D-Galactose [periplasm]
   Rhea 34915, 34916; MetaNetX MNXR100025

32. D-glucosamine 6-phosphate transport via diffusion (extracellular to periplasm)
   D-Glucosamine 6-phosphate [extracellular space] <=> D-Glucosamine 6-phosphate [periplasm]
   MetaNetX MNXR100031

33. D-glucuronat transport via diffusion (extracellular to periplasm)
   D-Glucuronate [extracellular space] <=> D-Glucuronate [periplasm]
   MetaNetX MNXR100235

34. L-glutamine transport via diffusion (extracellular to periplasm)
   L-Glutamine [extracellular space] <=> L-Glutamine [periplasm]
   MetaNetX MNXR100259

35. Glycine betaine transport via diffusion (extracellular to periplasm)
   Glycine betaine [extracellular space] <=> Glycine betaine [periplasm]
   Rhea 28943, 28944; MetaNetX MNXR100317

36. Glycerol-2-phosphate transport via diffusion (extracellular to periplasm)
   Glycerol 2-phosphate [extracellular space] <=> Glycerol 2-phosphate [periplasm]
   MetaNetX MNXR100319

37. Hydrogen peroxide transport via diffusion (external)
   Hydrogen peroxide [extracellular space] <=> Hydrogen peroxide [periplasm]
   Genes: none (spontaneous)
   MetaNetX MNXR98640

38. H2O transport via diffusion (extracellular to periplasm)
   H2O [extracellular space] <=> H2O [periplasm]
   Genes: none (spontaneous)
   Rhea 29667, 29668; MetaNetX MNXR98641

39. L-histidine transport via diffusion (extracellular to periplasm)
   L-Histidine [extracellular space] <=> L-Histidine [periplasm]
   MetaNetX MNXR100649

40. Hexanoate transport via diffusion (extracellular to periplasm)
   Hexanoate (n-C6:0) [extracellular space] <=> Hexanoate (n-C6:0) [periplasm]
   MetaNetX MNXR100750

41. L-isoleucine transport via diffusion (extracellular to periplasm)
   L-Isoleucine [extracellular space] <=> L-Isoleucine [periplasm]
   MetaNetX MNXR100824

42. Indole transport via diffusion (extracellular to periplasm)
   Indole [extracellular space] <=> Indole [periplasm]
   MetaNetX MNXR100836

43. L-alanyl-L-glutamate transport via diffusion (extracellular to periplasm)
   L-alanine-L-glutamate [extracellular space] <=> L-alanine-L-glutamate [periplasm]
   Rhea 35135, 35136; MetaNetX MNXR101005

44. L-leucine transport via diffusion (extracellular to periplasm)
   L-Leucine [extracellular space] <=> L-Leucine [periplasm]
   MetaNetX MNXR101057

45. L-lysine transport via diffusion (extracellular to periplasm)
   L-Lysine [extracellular space] <=> L-Lysine [periplasm]
   MetaNetX MNXR101269

46. L-Lyxose transport via diffusion (extracellular to periplasm)
   L-Lyxose [extracellular space] <=> L-Lyxose [periplasm]
   MetaNetX MNXR101272

47. Mannose 6-phosphate transport via diffusion (extracellular to periplasm)
   D-Mannose 6-phosphate [extracellular space] <=> D-Mannose 6-phosphate [periplasm]
   MetaNetX MNXR101385

48. D-mannose transport via diffusion (extracellular to periplasm)
   D-Mannose [extracellular space] <=> D-Mannose [periplasm]
   MetaNetX MNXR101402

49. Methanol transport via diffusion (extracellular to periplasm)
   Methanol [extracellular space] <=> Methanol [periplasm]
   Genes: none (spontaneous)
   Rhea 34871, 34872; MetaNetX MNXR101464

50. L-methionine transport via diffusion (extracellular to periplasm)
   L-Methionine [extracellular space] <=> L-Methionine [periplasm]
   MetaNetX MNXR101493

51. Magnesium (Mg+2) transport via diffusion (extracellular to periplasm)
   Magnesium [extracellular space] <=> Magnesium [periplasm]
   Rhea 29827, 29828; MetaNetX MNXR101507

52. Mannitol transport via diffusion (extracellular to periplasm)
   D-Mannitol [extracellular space] <=> D-Mannitol [periplasm]
   MetaNetX MNXR101678

53. Nitrious oxide transport via diffusion (extracellular to periplasm)
   Nitrous oxide [extracellular space] <=> Nitrous oxide [periplasm]
   MetaNetX MNXR101797

54. Ammonia transport via diffusion (extracellular to periplasm)
   Ammonium [extracellular space] <=> Ammonium [periplasm]
   Genes: none (spontaneous)
   Rhea 28747, 28748; MetaNetX MNXR101950

55. NMN transport via diffusion (extracellular to periplasm)
   NMN [extracellular space] <=> NMN [periplasm]
   Rhea 28482, 28483; MetaNetX MNXR101972

56. Oxygen transport via diffusion (extracellular to periplasm)
   O2 [extracellular space] <=> O2 [periplasm]
   Genes: none (spontaneous)
   MetaNetX MNXR102090

57. Octanoate transport via diffusion (extracellular to periplasm)
   Octanoate (n-C8:0) [extracellular space] <=> Octanoate (n-C8:0) [periplasm]
   Rhea 29759, 29760; MetaNetX MNXR99126

58. Phenethylacetaldehyde transport via diffusion (extracellular to periplasm)
   Phenylacetaldehyde [extracellular space] <=> Phenylacetaldehyde [periplasm]
   MetaNetX MNXR102312

59. Phenethylamine transport via diffusion (extracellular to periplasm)
   Phenethylamine [extracellular space] <=> Phenethylamine [periplasm]
   Rhea 29743, 29744; MetaNetX MNXR102462

60. Phosphoenolpyruvate transport via diffusion extracellular to periplasm
   Phosphoenolpyruvate [extracellular space] <=> Phosphoenolpyruvate [periplasm]
   MetaNetX MNXR102494

61. Phosphonate transport via diffusion (extracellular to periplasm)
   Phosphonate [extracellular space] <=> Phosphonate [periplasm]
   MetaNetX MNXR103151

62. L-Prolinylglycine transport via diffusion (extracellular to periplasm)
   L-Prolinylglycine [extracellular space] <=> L-Prolinylglycine [periplasm]
   MetaNetX MNXR103191

63. L-proline transport via diffusion (extracellular to periplasm)
   L-Proline [extracellular space] <=> L-Proline [periplasm]
   MetaNetX MNXR103213

64. Phospho-L-serine transport via diffusion (extracellular to periplasm)
   O-Phospho-L-serine [extracellular space] <=> O-Phospho-L-serine [periplasm]
   MetaNetX MNXR103246

65. Putrescine transport via diffusion (extracellular to periplasm)
   Putrescine [extracellular space] <=> Putrescine [periplasm]
   MetaNetX MNXR103339

66. Ribose 5-phosphate transport via diffusion (extracellular to periplasm)
   Alpha-D-Ribose 5-phosphate [extracellular space] <=> Alpha-D-Ribose 5-phosphate [periplasm]
   MetaNetX MNXR103411

67. L-rhamnose transport via diffusion (extracellular to periplasm)
   L-Rhamnose [extracellular space] <=> L-Rhamnose [periplasm]
   Rhea 34995, 34996; MetaNetX MNXR104042

68. Selenate transport via diffusion (extracellular to periplasm)
   Selenate [extracellular space] <=> Selenate [periplasm]
   Rhea 34887, 34888; MetaNetX MNXR104327

69. Selenite transport via diffusion (extracellular to periplasm)
   Selenite [extracellular space] <=> Selenite [periplasm]
   Rhea 34891, 34892; MetaNetX MNXR104325

70. Sulfite transport via diffusion (extracellular to periplasm)
   Sulfite [extracellular space] <=> Sulfite [periplasm]
   MetaNetX MNXR104460

71. Sulfate transport via diffusion (extracellular to periplasm)
   Sulfate [extracellular space] <=> Sulfate [periplasm]
   Genes: k141_143_30
   Rhea 34983, 34984; MetaNetX MNXR104469

72. Spermidine transport via diffusion (extracellular to periplasm)
   Spermidine [extracellular space] <=> Spermidine [periplasm]
   Rhea 35039, 35040; MetaNetX MNXR104495

73. Sucrose transport transport via diffusion (extracellular to periplasm)
   Sucrose [extracellular space] <=> Sucrose [periplasm]
   MetaNetX MNXR104641

74. Thymidine transport via diffusion (extracellular to periplasm)
   Thymidine [extracellular space] <=> Thymidine [periplasm]
   MetaNetX MNXR104821

75. Phospho-L-threonine transport via diffusion (extracellular to periplasm)
   L-Threonine O-3-phosphate [extracellular space] <=> L-Threonine O-3-phosphate [periplasm]
   MetaNetX MNXR104845

76. Trehalose transport via diffusion (extracellular to periplasm)
   Trehalose [extracellular space] <=> Trehalose [periplasm]
   Rhea 17629, 17630; MetaNetX MNXR104933

77. Thiosulfate transport via diffusion (extracellular to periplasm)
   Thiosulfate [extracellular space] <=> Thiosulfate [periplasm]
   Rhea 32807, 32808; MetaNetX MNXR104966

78. Tetracycline transport via diffusion (extracellular to periplasm)
   Tetracycline [extracellular space] <=> Tetracycline [periplasm]
   Rhea 35239, 35240; MetaNetX MNXR104976

79. UMP transport via diffusion (extracellular to periplasm)
   UMP [extracellular space] <=> UMP [periplasm]
   Rhea 27926, 27927; MetaNetX MNXR105127

80. L-valine transport via diffusion (extracellular to periplasm)
   L-Valine [extracellular space] <=> L-Valine [periplasm]
   Rhea 29703, 29704; MetaNetX MNXR105190

81. Xanthosine transport via diffusion (extracellular to periplasm)
   Xanthosine [extracellular space] <=> Xanthosine [periplasm]
   MetaNetX MNXR105247

82. D-xylose transport via diffusion (extracellular to periplasm)
   D-Xylose [extracellular space] <=> D-Xylose [periplasm]
   MetaNetX MNXR105270

Genes: k141_104_111, k141_143_30

Subsystem: Transport, Outer Membrane Porin